Th17_SpecificModel_matlab (HelikarLab/COMO): N-glycan degradation
Organism: Homo sapiens
11 reactions and 10 genes.

- Water + Pa6 → L-Fucose + De-Fuc Form Of Pa6 in the lysosome. Alpha-fucosidase, lysosomal (EC 3.2.1.51), encoded by FUCA1.
- Water + De-Fuc Form Of Pa6 → Protein Asparagine + De-Fuc Form Of Pa6 (Wo Peptide Linkage) in the lysosome. Glycosylasparaginase, lysosomal (EC 3.5.1.26), encoded by AGA.
- Water + De-Fuc Form Of Pa6 (Wo Peptide Linkage) → N-Acetyl-D-Glucosamine + De-Fuc, Reducing GlcNac Removed Form Of Pa6 (w/o Peptide Linkage) in the lysosome. Endo-beta-N-acetylglucosaminidase, lysosomal (EC 3.2.1.96), no gene assigned.
- 2 Water + De-Fuc, Reducing GlcNac Removed Form Of Pa6 (w/o Peptide Linkage) → 2 N-Acetylneuraminate + De-Fuc, Reducing GlcNac Removed, De-Sia Form Of Pa6 (W/O Peptide Linkage) in the lysosome. Sialidase, lysosomal (EC 3.2.1.18), encoded by (CTSA) and (GLB1) and (GALNS) and (NEU1).
- 2 Water + De-Fuc, Reducing GlcNac Removed, De-Sia Form Of Pa6 (W/O Peptide Linkage) → 2 D-Galactose + De-Fuc, Reducing GlcNac Removed, De-Sia, De-Gal Form Of Pa6 (W/O Peptide Linkage) in the lysosome. Beta-galactosidase, lysosomal (EC 3.2.1.23), encoded by ((CTSA) and (GLB1) and (GALNS) and (NEU1)) or ((CTSA) and (GLB1)).
- 2 Water + De-Fuc, Reducing GlcNac Removed, De-Sia, De-Gal Form Of Pa6 (W/O Peptide Linkage) → 2 N-Acetyl-D-Glucosamine + (Alpha-D-Mannosyl)2-Beta-D-Mannosyl-N-Acetylglucosamine in the lysosome. Beta-N-acetylhexosaminidase, lysosomal (EC 3.2.1.52), encoded by HEXA or HEXB or ((HEXA) and (HEXB)).
- 2 Water + (Alpha-D-Mannosyl)2-Beta-D-Mannosyl-N-Acetylglucosamine → 2 D-Mannose + Beta-1,4-Mannose-N-Acetylglucosamine in the lysosome. Alpha-mannosidase, lysosomal (EC 3.2.1.24), encoded by MAN2B1.
- Water + Beta-1,4-Mannose-N-Acetylglucosamine → N-Acetyl-D-Glucosamine + D-Mannose in the lysosome. Beta-mannosidase, lysosomal (EC 3.2.1.25), encoded by MANBA.
- Water + N-Acetyl-Beta-D-Glucosaminyl-1,2-Alpha-D-Mannosyl-1,3-(N-Acetyl-Beta-D-Glucosaminyl-1,2-Alpha-D-Mannosyl-1,6)-(N-Acetyl-Beta-D-Glucosaminyl-1,4)-Beta-D-Mannosyl-1,4-N-Acetyl-Beta-D-Glucosaminyl-R → Protein Asparagine + N2M2Nmasn (W/O Peptide Linkage) in the lysosome. Glycosylasparaginase, lysosomal (EC 3.5.1.26), encoded by AGA.
- Water + N2M2Nmasn (W/O Peptide Linkage) → N-Acetyl-D-Glucosamine + Reducing GlcNac Removed Form Of N2M2Nmasn (W/O Peptide) in the lysosome. Endo-beta-N-acetylglucosaminidase, lysosomal (EC 3.2.1.96), no gene assigned.
- 3 Water + Reducing GlcNac Removed Form Of N2M2Nmasn (W/O Peptide) → 3 N-Acetyl-D-Glucosamine + (Alpha-D-Mannosyl)2-Beta-D-Mannosyl-N-Acetylglucosamine in the lysosome. Beta-N-acetylhexosaminidase, lysosomal (EC 3.2.1.52), encoded by HEXA or HEXB or ((HEXA) and (HEXB)).

Genes: MAN2B1, HEXA, HEXB, MANBA, FUCA1, CTSA, GLB1, GALNS, NEU1, AGA